Pathway: Lysine biosynthesis - Corynebacterium ulcerans 0102
KEGG pathway cue00300
Organism: Corynebacterium ulcerans 0102 (Prokaryotes > Bacteria > Actinomycetota > Corynebacterium)
Derived from the reference map by orthology, which does not show that the pathway is active here.
Class: Metabolism > Amino acid metabolism

Lysine biosynthesis, succinyl-DAP pathway, aspartate => lysine (module M00016, complete in this genome)
Step 1: L-Aspartate => 4-Phospho-L-aspartate. ATP + L-Aspartate <=> ADP + 4-Phospho-L-aspartate (R00480, EC 2.7.2.4). Catalysed by aspartate kinase: lysC (CULC0102_0260).
Step 2: 4-Phospho-L-aspartate => L-Aspartate 4-semialdehyde. L-Aspartate 4-semialdehyde + Orthophosphate + NADP+ <=> 4-Phospho-L-aspartate + NADPH + H+ (R02291, EC 1.2.1.11). Catalysed by aspartate-semialdehyde dehydrogenase: asd (CULC0102_0262).
Step 3: L-Aspartate 4-semialdehyde => (2S,4S)-4-Hydroxy-2,3,4,5-tetrahydrodipicolinate. L-Aspartate 4-semialdehyde + Pyruvate <=> (2S,4S)-4-Hydroxy-2,3,4,5-tetrahydrodipicolinate + H2O (R10147, EC 4.3.3.7). Catalysed by 4-hydroxy-tetrahydrodipicolinate synthase: dapA (CULC0102_1491), CULC0102_1851, nanA (CULC0102_2303).
Step 4: (2S,4S)-4-Hydroxy-2,3,4,5-tetrahydrodipicolinate => 2,3,4,5-Tetrahydrodipicolinate. 2,3,4,5-Tetrahydrodipicolinate + NAD+ + H2O <=> (2S,4S)-4-Hydroxy-2,3,4,5-tetrahydrodipicolinate + NADH + H+ (R04198, EC 1.17.1.8). Catalysed by 4-hydroxy-tetrahydrodipicolinate reductase: dapB (CULC0102_1493). Alternatively: 2,3,4,5-Tetrahydrodipicolinate + NADP+ + H2O <=> (2S,4S)-4-Hydroxy-2,3,4,5-tetrahydrodipicolinate + NADPH + H+ (R04199, EC 1.17.1.8). Catalysed by 4-hydroxy-tetrahydrodipicolinate reductase: dapB.
Step 5: 2,3,4,5-Tetrahydrodipicolinate => N-Succinyl-2-L-amino-6-oxoheptanedioate. Succinyl-CoA + 2,3,4,5-Tetrahydrodipicolinate + H2O <=> CoA + N-Succinyl-2-L-amino-6-oxoheptanedioate (R04365, EC 2.3.1.117). Catalysed by 2,3,4,5-tetrahydropyridine-2,6-dicarboxylate N-succinyltransferase: dapD (CULC0102_0933), CULC0102_0935.
Step 6: N-Succinyl-2-L-amino-6-oxoheptanedioate <=> N-Succinyl-LL-2,6-diaminoheptanedioate. N-Succinyl-LL-2,6-diaminoheptanedioate + 2-Oxoglutarate <=> N-Succinyl-2-L-amino-6-oxoheptanedioate + L-Glutamate (R04475, EC 2.6.1.17). Catalysed by acetylornithine/N-succinyldiaminopimelate aminotransferase: argD (CULC0102_1129); N-succinyldiaminopimelate aminotransferase: CULC0102_0741.
Step 7: N-Succinyl-LL-2,6-diaminoheptanedioate => LL-2,6-Diaminoheptanedioate. N-Succinyl-LL-2,6-diaminoheptanedioate + H2O <=> Succinate + LL-2,6-Diaminoheptanedioate (R02734, EC 3.5.1.18). Catalysed by succinyl-diaminopimelate desuccinylase: dapE (CULC0102_0936).
Step 8: LL-2,6-Diaminoheptanedioate <=> meso-2,6-Diaminoheptanedioate (R02735, EC 5.1.1.7). Catalysed by diaminopimelate epimerase: dapF (CULC0102_1469).
Step 9: meso-2,6-Diaminoheptanedioate => L-Lysine. meso-2,6-Diaminoheptanedioate <=> L-Lysine + CO2 (R00451, EC 4.1.1.20). Catalysed by diaminopimelate decarboxylase: odc (CULC0102_0773), lysA (CULC0102_0991).

Further reactions
- meso-2,6-Diaminoheptanedioate => UDP-N-acetylmuramoyl-L-alanyl-gamma-D-glutamyl-meso-2,6-diaminopimelate. ATP + UDP-N-acetylmuramoyl-L-alanyl-D-glutamate + meso-2,6-Diaminoheptanedioate <=> ADP + Orthophosphate + UDP-N-acetylmuramoyl-L-alanyl-gamma-D-glutamyl-meso-2,6-diaminopimelate (R02788, EC 6.3.2.13). Catalysed by UDP-N-acetylmuramoyl-L-alanyl-D-glutamate--2,6-diaminopimelate ligase: murE (CULC0102_1635).
- UDP-N-acetylmuramoyl-L-alanyl-gamma-D-glutamyl-meso-2,6-diaminopimelate => UDP-N-acetylmuramoyl-L-alanyl-D-glutamyl-6-carboxy-L-lysyl-D-alanyl-D-alanine. ATP + UDP-N-acetylmuramoyl-L-alanyl-gamma-D-glutamyl-meso-2,6-diaminopimelate + D-Alanyl-D-alanine <=> ADP + Orthophosphate + UDP-N-acetylmuramoyl-L-alanyl-D-glutamyl-6-carboxy-L-lysyl-D-alanyl-D-alanine (R04617, EC 6.3.2.10). Catalysed by UDP-N-acetylmuramoyl-tripeptide--D-alanyl-D-alanine ligase: murF (CULC0102_1634).
- L-Homoserine <=> L-Aspartate 4-semialdehyde. L-Homoserine + NAD+ <=> L-Aspartate 4-semialdehyde + NADH + H+ (R01773, EC 1.1.1.3). Catalysed by homoserine dehydrogenase: hom (CULC0102_0992).
- L-Homoserine <=> L-Aspartate 4-semialdehyde. L-Homoserine + NADP+ <=> L-Aspartate 4-semialdehyde + NADPH + H+ (R01775, EC 1.1.1.3). Catalysed by homoserine dehydrogenase: hom.

Modules complete in this genome
- Lysine biosynthesis, succinyl-DAP pathway, aspartate => lysine (M00016)
